Galactose metabolism in Saccharomyces cerevisiae S288C
Subsystem of wMC1 (hongzhonglu/digital_cell_course), a genome-scale metabolic model of Saccharomyces cerevisiae S288C. It holds 19 reactions and 21 genes.
The model file names no subsystems; reactions are grouped by the subsystem or pathway that their identifiers have in BiGG, VMH, KEGG or MetaCyc, so a group may be only a fragment of its pathway.

1. alpha-glucosidase (arm)
   H2O + maltose → pmet_r_0198  (cytoplasm)
   Genes: MAL32 or IMA1 or MAL12 or IMA3 or IMA5 or IMA4

2. galactokinase (No1)
   ATP + D-galactose + 1.24564e-05 prot_P04385 → ADP + alpha-D-galactose 1-phosphate + H+  (cytoplasm)
   Genes: GAL1

3. galactose-1-phosphate uridylyltransferase (No1)
   alpha-D-galactose 1-phosphate + H+ + UTP + 7.71605e-06 prot_P08431 → diphosphate + UDP-D-galactose  (cytoplasm)
   Genes: GAL7

4. UDPglucose 4-epimerase (reversible) (No1)
   UDP-D-galactose + 6.80828e-06 prot_P04397 → UDP-D-glucose  (cytoplasm)
   Genes: GAL10

5. UDPglucose 4-epimerase (No1)
   UDP-D-glucose + 6.80828e-06 prot_P04397 → UDP-D-galactose  (cytoplasm)
   Genes: GAL10

6. UDPglucose--hexose-1-phosphate uridylyltransferase (reversible) (No1)
   D-glucose 1-phosphate + UDP-D-galactose + 7.71605e-06 prot_P08431 → alpha-D-galactose 1-phosphate + UDP-D-glucose  (cytoplasm)
   Genes: GAL7

7. UDPglucose--hexose-1-phosphate uridylyltransferase (No1)
   alpha-D-galactose 1-phosphate + UDP-D-glucose + 7.71605e-06 prot_P08431 → D-glucose 1-phosphate + UDP-D-galactose  (cytoplasm)
   Genes: GAL7

8. UTP-glucose-1-phosphate uridylyltransferase (arm)
   D-glucose 1-phosphate + H+ + UTP → pmet_r_1084  (cytoplasm)
   Genes: YHL012W or UGP1

9. phosphoglucomutase (reversible) (arm)
   D-glucose 1-phosphate → pmet_r_0888_REV  (cytoplasm)
   Genes: PGM2 or PGM1

10. UTP-glucose-1-phosphate uridylyltransferase (reversible) (arm)
   diphosphate + UDP-D-glucose → pmet_r_1084_REV  (cytoplasm)
   Genes: YHL012W or UGP1

11. hexokinase (D-fructose:ATP) (arm)
   ATP + D-fructose → pmet_r_0533  (cytoplasm)
   Genes: NGK1 or HXK1 or HXK2

12. hexokinase (D-glucose:ATP) (arm)
   ATP + D-glucose → pmet_r_0534  (cytoplasm)
   Genes: NGK1 or GLK1 or HXK1 or HXK2

13. hexokinase (D-mannose:ATP) (arm)
   ATP + D-mannose → pmet_r_0535  (cytoplasm)
   Genes: NGK1 or HXK1 or HXK2

14. phosphofructokinase (arm)
   ATP + D-fructose 6-phosphate → pmet_r_0886  (cytoplasm)
   Genes: PFK2 or (PFK1 and PFK2)

15. phosphofructokinase (s7p) (arm)
   ATP + sedoheptulose 7-phosphate → pmet_r_0887  (cytoplasm)
   Genes: PFK2 or (PFK1 and PFK2)

16. phosphoglucomutase (arm)
   D-glucose 6-phosphate → pmet_r_0888  (cytoplasm)
   Genes: PGM2 or PGM1

17. phosphopentomutase (arm)
   alpha-D-ribose 1-phosphate(2-) → pmet_r_0907  (cytoplasm)
   Genes: PGM1 or PGM2 or PRM15

18. sucrose hydrolyzing enxyme (No1)
   H2O [extracellular] + sucrose [extracellular] + 8.09848e-08 prot_P00724 [cytoplasm] → D-fructose [extracellular] + D-glucose [extracellular]
   Genes: SUC2

19. phosphopentomutase (reversible) (arm)
   ribose-5-phosphate → pmet_r_0907_REV  (cytoplasm)
   Genes: PGM1 or PGM2 or PRM15

Genes: MAL32, IMA1, MAL12, IMA3, IMA5, IMA4, GAL1, GAL7, NGK1, HXK1, HXK2, GLK1, PFK2, PFK1, PGM2, PGM1, PRM15, SUC2, GAL10, YHL012W, UGP1